Lipopolysaccharide biosynthesis - Enterobacter sp. PGRG2
KEGG pathway enj00540
Organism: Enterobacter sp. PGRG2 (Prokaryotes > Bacteria > Enterobacteria > Enterobacter)
Derived from the reference map by orthology, which does not show that the pathway is active here.
Class: Metabolism > Glycan biosynthesis and metabolism

[KDO2-lipid A biosynthesis, Raetz pathway, LpxL-LpxM type (module M00060, complete in this genome)]
1) UDP-N-acetyl-alpha-D-glucosamine => UDP-3-O-(3-hydroxytetradecanoyl)-N-acetylglucosamine. (3R)-3-Hydroxytetradecanoyl-[acyl-carrier protein] + UDP-N-acetyl-alpha-D-glucosamine <=> Acyl-carrier protein + UDP-3-O-(3-hydroxytetradecanoyl)-N-acetylglucosamine (R04567, EC 2.3.1.129). Catalysed by UDP-N-acetylglucosamine acyltransferase: lpxA (QRD42_08795).
2) UDP-3-O-(3-hydroxytetradecanoyl)-N-acetylglucosamine => UDP-3-O-(3-hydroxytetradecanoyl)-D-glucosamine. UDP-3-O-(3-hydroxytetradecanoyl)-N-acetylglucosamine + H2O <=> UDP-3-O-(3-hydroxytetradecanoyl)-D-glucosamine + Acetate (R04587, EC 3.5.1.108). Catalysed by UDP-3-O-[3-hydroxymyristoyl] N-acetylglucosamine deacetylase: lpxC (QRD42_08395).
3) UDP-3-O-(3-hydroxytetradecanoyl)-D-glucosamine => UDP-2,3-bis(3-hydroxytetradecanoyl)glucosamine. UDP-3-O-(3-hydroxytetradecanoyl)-D-glucosamine + (3R)-3-Hydroxytetradecanoyl-[acyl-carrier protein] <=> UDP-2,3-bis(3-hydroxytetradecanoyl)glucosamine + Acyl-carrier protein (R04550, EC 2.3.1.191). Catalysed by UDP-3-O-[3-hydroxymyristoyl] glucosamine N-acyltransferase: lpxD (QRD42_08785).
4) UDP-2,3-bis(3-hydroxytetradecanoyl)glucosamine => Lipid X. UDP-2,3-bis(3-hydroxytetradecanoyl)glucosamine + H2O <=> UMP + Lipid X (R04549, EC 3.6.1.54). Catalysed by UDP-2,3-diacylglucosamine hydrolase: lpxH (QRD42_09995).
5) UDP-2,3-bis(3-hydroxytetradecanoyl)glucosamine + Lipid X => Lipid A disaccharide. UDP-2,3-bis(3-hydroxytetradecanoyl)glucosamine + Lipid X <=> UDP + Lipid A disaccharide (R04606, EC 2.4.1.182). Catalysed by lipid-A-disaccharide synthase: lpxB (QRD42_08800).
6) Lipid A disaccharide => 2,3,2'3'-Tetrakis(3-hydroxytetradecanoyl)-D-glucosaminyl-1,6-beta-D-glucosamine 1,4'-bisphosphate. ATP + Lipid A disaccharide <=> ADP + 2,3,2'3'-Tetrakis(3-hydroxytetradecanoyl)-D-glucosaminyl-1,6-beta-D-glucosamine 1,4'-bisphosphate (R04657, EC 2.7.1.130). Catalysed by tetraacyldisaccharide 4'-kinase: lpxK (QRD42_12295).
7) 2,3,2'3'-Tetrakis(3-hydroxytetradecanoyl)-D-glucosaminyl-1,6-beta-D-glucosamine 1,4'-bisphosphate => 3-Deoxy-D-manno-octulosonyl-lipid IV(A). 2,3,2'3'-Tetrakis(3-hydroxytetradecanoyl)-D-glucosaminyl-1,6-beta-D-glucosamine 1,4'-bisphosphate + CMP-3-deoxy-D-manno-octulosonate <=> 3-Deoxy-D-manno-octulosonyl-lipid IV(A) + CMP (R04658, EC 2.4.99.12). Catalysed by 3-deoxy-D-manno-octulosonic-acid transferase: waaA (QRD42_04415).
8) 3-Deoxy-D-manno-octulosonyl-lipid IV(A) => KDO2-lipid IVA. 3-Deoxy-D-manno-octulosonyl-lipid IV(A) + CMP-3-deoxy-D-manno-octulosonate <=> KDO2-lipid IVA + CMP (R05074, EC 2.4.99.13). Catalysed by 3-deoxy-D-manno-octulosonic-acid transferase: waaA.
9) KDO2-lipid IVA => Lauroyl-KDO2-lipid IV(A). Dodecanoyl-[acyl-carrier protein] + KDO2-lipid IVA <=> Lauroyl-KDO2-lipid IV(A) + Acyl-carrier protein (R05146, EC 2.3.1.241). Catalysed by Kdo2-lipid IVA lauroyltransferase/acyltransferase: QRD42_12770.
10) Lauroyl-KDO2-lipid IV(A) => KDO2-lipid A. Tetradecanoyl-[acp] + Lauroyl-KDO2-lipid IV(A) <=> KDO2-lipid A + Acyl-carrier protein (R05075, EC 2.3.1.243). Catalysed by lauroyl-Kdo2-lipid IVA myristoyltransferase: lpxM (QRD42_16300).

[Further reactions]
  1-Dephospho-KDO2-lipid A => 1-PEtN-KDO2-lipid A. Phosphatidylethanolamine + 1-Dephospho-KDO2-lipid A <=> Diacylglycerol + 1-PEtN-KDO2-lipid A (R12202, EC 2.7.8.43). Catalysed by lipid A ethanolaminephosphotransferase: eptA (QRD42_11515).
  KDO2-lipid IVA => (9Z)-Hexadec-9-enoyl-KDO2-lipid IV(A). Hexadecenoyl-[acyl-carrier protein] + KDO2-lipid IVA <=> (9Z)-Hexadec-9-enoyl-KDO2-lipid IV(A) + Acyl-carrier protein (R10906, EC 2.3.1.242). Catalysed by KDO2-lipid IV(A) palmitoleoyltransferase: lpxP (QRD42_13625).
  (9Z)-Hexadec-9-enoyl-KDO2-lipid IV(A) => Palmitoleoyl-myristoyl-KDO2-lipid A. Tetradecanoyl-[acp] + (9Z)-Hexadec-9-enoyl-KDO2-lipid IV(A) <=> Palmitoleoyl-myristoyl-KDO2-lipid A + Acyl-carrier protein (R12197, EC 2.3.1.243). Catalysed by lauroyl-Kdo2-lipid IVA myristoyltransferase: lpxM.
  KDO2-lipid A => KDO2-lipid A 1-diphosphate. di-trans,poly-cis-Undecaprenyl diphosphate + KDO2-lipid A <=> di-trans,poly-cis-Undecaprenyl phosphate + KDO2-lipid A 1-diphosphate (R11186, EC 2.7.4.29). Catalysed by Kdo2-lipid A phosphotransferase: QRD42_17985.
  KDO2-lipid A => PEtN-KDO2-lipid A. Phosphatidylethanolamine + KDO2-lipid A <=> 1,2-Diacyl-sn-glycerol + PEtN-KDO2-lipid A (R11204, EC 2.7.8.42). Catalysed by KDO II ethanolaminephosphotransferase: eptB (QRD42_05790).
  KDO2-lipid A => KDO2-lipid A 1-(2-aminoethyl diphosphate). Phosphatidylethanolamine + KDO2-lipid A <=> Diacylglycerol + KDO2-lipid A 1-(2-aminoethyl diphosphate) (R11555, EC 2.7.8.43). Catalysed by lipid A ethanolaminephosphotransferase: eptA.
  KDO2-lipid A 1-(2-aminoethyl diphosphate) => KDO2-lipid A 1,4'-bis(2-aminoethyl diphosphate). Phosphatidylethanolamine + KDO2-lipid A 1-(2-aminoethyl diphosphate) <=> Diacylglycerol + KDO2-lipid A 1,4'-bis(2-aminoethyl diphosphate) (R11557, EC 2.7.8.43). Catalysed by lipid A ethanolaminephosphotransferase: eptA.
  Octadecanoyl-[acyl-carrier protein] + H. pylori KDO2-lipid IVA <=> Stearoyl-KDO2-lipid IVA + Acyl-carrier protein (R12193, EC 2.3.1.-). Catalysed by Kdo2-lipid IVA lauroyltransferase/acyltransferase: QRD42_12770.
  3-Deoxy-D-manno-octulosonyl-lipid IV(A) + CMP-3-deoxy-D-manno-octulosonate <=> Di[3-deoxy-D-manno-octulosonyl]-lipid IV(A) + CMP (R06285, EC 2.4.99.13). Catalysed by 3-deoxy-D-manno-octulosonic-acid transferase: waaA.

[Other genes on the map]
  rfaC (QRD42_04375): (GenBank) lipopolysaccharide heptosyltransferase RfaC [K02841; EC 2.4.99.23]
  rfaF (QRD42_04370): (GenBank) ADP-heptose--LPS heptosyltransferase RfaF [K02843; EC 2.4.99.24]
  rfaQ (QRD42_04380): (GenBank) putative lipopolysaccharide heptosyltransferase III [K02849; EC 2.4.99.25]
  QRD42_04400: glycosyltransferase [K19354; EC 2.4.1.-]
  QRD42_04385: glycosyltransferase family 4 protein [K02844; EC 2.4.1.-]

[Modules complete in this genome]
  KDO2-lipid A biosynthesis, Raetz pathway, LpxL-LpxM type (M00060)
